One subsystem of Gut microbiome atlas model msp_0183, a genome-scale metabolic model of [Acetobacter] sp. 46 36 & CAG:267 / Alphaproteobacteria bacterium UBA7083 (metagenomic species pangenome msp_0183): 7 reactions.
The model file names no subsystems; reactions are grouped by the subsystem or pathway that their identifiers have in BiGG, VMH, KEGG or MetaCyc, so a group may be only a fragment of its pathway.

1. GTP 7,8-8,9-dihydrolase (pyrophosphate-forming), EC 3.5.4.25
   3 H2O + GTP → PPi + Formate + H+ + 2,5-Diamino-6-(5'-phosphoribosylamino)-4-pyrimidineone  (cytosol)

2. 2,5-Diamino-6-hydroxy-4-(5-phosphoribosylamino)-pyrimidine, EC 3.5.4.26
   H2O + H+ + 2,5-Diamino-6-(5'-phosphoribosylamino)-4-pyrimidineone → NH3 + 5-Amino-6--5-phosphoribosylaminouracil  (cytosol)

3. 5-amino-6-(5-phosphoribitylamino)uracil:NADP+ 1'-oxidoreductase, EC 1.1.1.193
   NADPH + H+ + 5-Amino-6--5-phosphoribosylaminouracil → NADP + 5-Amino-6--5-phosphoribitylaminouracil  (cytosol)

4. 3,4-Dihydroxy-2-butanone 4-phosphate synthase, EC 4.1.99.12
   D-Ribulose5-phosphate → Formate + H+ + 3-4-dihydroxy-2-butanone4-phosphate  (cytosol)

5. ATP:FMN adenylyltransferase, EC 2.7.7.2
   ATP + FMN → PPi + FAD  (cytosol)

6. Riboflavin-5-phosphate phosphohydrolase (acid optimum), EC 3.1.3.2
   H2O + FMN → Phosphate + H+ + Riboflavin  (cytosol)

7. ATP:riboflavin 5'-phosphotransferase, EC 2.7.1.26
   ATP + Riboflavin → ADP + FMN  (cytosol)

Subsystem: Riboflavin metabolism